One subsystem of 180_genome (pavan-kumar-s/community_modelling), a genome-scale metabolic model of an organism or community that the file does not name: 15 reactions and 12 genes.

1. acetyl-CoA:L-serine O-acetyltransferase, EC 2.3.1.30
   Acetyl-CoA + L-Serine => CoA + O-Acetyl-L-serine  (cytosol)
   Genes: NODE_1_1854380_1853766

2. O3-acetyl-L-serine:hydrogen-sulfide 2-amino-2-carboxyethyltransferase, EC 2.5.1.47
   O-Acetyl-L-serine + H2S => Acetate + L-Cysteine  (cytosol)
   Genes: NODE_1_1472238_1471324 or NODE_2_211118_210192

3. O3-Acetyl-L-serine acetate-lyase (adding hydrogen sulfide), EC 2.5.1.47
   O-Acetyl-L-serine + H2S2O3 <=> H+ + Acetate + S-sulfocysteine  (cytosol)
   Genes: NODE_1_1472238_1471324 or NODE_2_211118_210192

4. cysteine synthase (Selenide), EC 2.5.1.47
   O-Acetyl-L-serine + Selenide <=> H+ + Acetate + L-Selenocysteine  (cytosol)
   Genes: NODE_1_1472238_1471324 or NODE_2_211118_210192

5. L-Cysteine hydrogen-sulfide-lyase (deaminating; pyruvate-forming), EC 4.4.1.13, 4.4.1.6, 4.4.1.8
   H2O + L-Cysteine => H+ + Pyruvate + NH3 + H2S  (cytosol)
   Genes: NODE_1_2252396_2253610 or NODE_1_9166_10353 or NODE_1_1907103_1905946 or NODE_1_1075477_1076745 or NODE_1_5647_4466

6. L-Cystine L-Cysteine-lyase (deaminating), EC 4.4.1.13, 4.4.1.6, 4.4.1.8
   H2O + L-Cystine <=> Pyruvate + NH3 + Thiocysteine  (cytosol)
   Genes: NODE_1_2252396_2253610 or NODE_1_9166_10353 or NODE_1_1907103_1905946 or NODE_1_1075477_1076745 or NODE_1_5647_4466

7. O3-Acetyl-L-serine acetate-lyase (adding hydrogen sulfide), EC 2.5.1.47
   O-Acetyl-L-serine + Selenide => H+ + Acetate + Selenocysteine  (cytosol)
   Genes: NODE_1_1472238_1471324 or NODE_2_211118_210192

8. O3-acetyl-L-serine:thiosulfate 2-amino-2-carboxyethyltransferase (reducing, L-cysteine-forming), EC 2.5.1.49
   O-Acetyl-L-serine + H2S2O3 + trdrd => H+ + Acetate + L-Cysteine + Sulfite + trdox  (cytosol)
   Genes: NODE_1_1075477_1076745 or NODE_1_2252387_2253655 or NODE_1_1472238_1471324 or NODE_1_5644_4466 or NODE_1_9151_10353 or NODE_2_211118_210192

9. Cystathionine L-homocysteine-lyase (deaminating), EC 4.4.1.13, 4.4.1.6, 4.4.1.8
   H2O + Cystathionine => Pyruvate + NH3 + Homocysteine  (cytosol)
   Genes: NODE_1_2252396_2253610 or NODE_1_9166_10353 or NODE_1_1907103_1905946 or NODE_1_1075477_1076745 or NODE_1_5647_4466

10. 5-Methyltetrahydropteroyltri-L-glutamate:L-homocysteine S-methyltransferase, EC 2.1.1.14
   Homocysteine + 5-Methyltetrahydropteroyltri-L-glutamate => L-Methionine + Tetrahydropteroyltri-L-glutamate  (cytosol)

11. 5-methyltetrahydropteroyltri-L-glutamate:L-selenohomocysteine Se-methyltransferase, EC 2.1.1.13
   5-Methyltetrahydropteroyltri-L-glutamate + Selenohomocysteine <=> Tetrahydropteroyltri-L-glutamate + Selenomethionine  (cytosol)
   Genes: NODE_1_2179668_2178055

12. Selenocystathionine L-homocysteine-lyase (deaminating), EC 4.4.1.13, 4.4.1.6, 4.4.1.8
   H2O + Selenocystathionine => Pyruvate + NH3 + Selenohomocysteine  (cytosol)
   Genes: NODE_1_2252396_2253610 or NODE_1_9166_10353 or NODE_1_1907103_1905946 or NODE_1_1075477_1076745 or NODE_1_5647_4466

13. S-Alkyl-L-cysteine alkylthiol-lyase (deaminating), EC 4.4.1.13, 4.4.1.6, 4.4.1.8
   H2O + H+ + S-Alkyl-L-cysteine => Pyruvate + NH3 + Alkyl thiol  (cytosol)
   Genes: NODE_1_2252396_2253610 or NODE_1_9166_10353 or NODE_1_1907103_1905946 or NODE_1_1075477_1076745 or NODE_1_5647_4466

14. RS-CH2-CH(NH3+)COO- thiol-lyase (deaminating), EC 4.4.1.13, 4.4.1.6, 4.4.1.8
   H2O + H+ + S-Aryl-L-cysteine => Pyruvate + NH3 + RSH  (cytosol)
   Genes: NODE_1_2252396_2253610 or NODE_1_9166_10353 or NODE_1_1907103_1905946 or NODE_1_1075477_1076745 or NODE_1_5647_4466

15. L-cystathionine L-homocysteine-lyase (deaminating; pyruvate-forming), EC 4.4.1.13, 4.4.1.6, 4.4.1.8
   H2O + (2R)-2-azaniumyl-4-{[(2R)-2-azaniumyl-2-carboxylatoethyl]sulfanyl}butanoate => Pyruvate + NH3 + Homocysteine  (cytosol)
   Genes: NODE_1_2252396_2253610 or NODE_1_9166_10353 or NODE_1_1907103_1905946 or NODE_1_1075477_1076745 or NODE_1_5647_4466

Subsystem: seleno-amino acid biosynthesis (plants)